One subsystem of AGORA2 Streptococcus agalactiae LMG 15084, a genome-scale metabolic model of Streptococcus agalactiae LMG 15084, version 2.01: 8 reactions and 9 genes.

reaction | equation | compartment | EC | gene rule | PMID
2-dehydro-3-deoxy-6-phosphogalactonate aldolase | 2-Dehydro-3-deoxy-D-galactonate 6-phosphate <-> Glyceraldehyde 3-phosphate + Pyruvate | cytosol | 4.1.2.21 | SAG0083_RS119690 or WP_000358072.1 | -
Tagatose-bisphosphate aldolase | D-Tagatose 1,6-biphosphate <-> Dihydroxyacetone phosphate + Glyceraldehyde 3-phosphate | cytosol | 4.1.2.40 | SAG0083_RS119090 | -
galactose-6-phosphate isomerase | 6-Phospho-D-galactose <-> D-Tagatose 6-phosphate | cytosol | 5.3.1.26 | SAG0083_RS119105 or SAG0083_RS119100 | -
Galactokinase | ATP + D-Galactose -> ADP + D-galactopyranose 1-phosphate + proton | cytosol | 2.7.1.6 | - | -
Galactose-1-Phosphate Uridylyltransferase | D-galactopyranose 1-phosphate + proton + UTP <-> Diphosphate + UDP-D-galactose(2-) | cytosol | 2.7.7.10, 2.7.7.64 | SAG0083_RS112765 | -
UDPglucose 4-Epimerase | UDPglucose <-> UDP-D-galactose(2-) | cytosol | 5.1.3.2 | SAG0083_RS119065 | -
UDPglucose-Hexose-1-Phosphate Uridylyltransferase | D-galactopyranose 1-phosphate + UDPglucose <-> D-Glucose 1-phosphate + UDP-D-galactose(2-) | cytosol | 2.7.7.12 | - | -
UTP-Glucose-1-Phosphate Uridylyltransferase | D-Glucose 1-phosphate + proton + UTP <-> Diphosphate + UDPglucose | cytosol | 2.7.7.9 | SAG0083_RS114930 or galU | -

Subsystem: Galactose metabolism